# Porphyrin metabolism - Enterobacteriaceae bacterium ENNIH2
KEGG pathway ebc00860
Organism: Enterobacteriaceae bacterium ENNIH2 (Prokaryotes > Bacteria > Enterobacteria > unclassified Enterobacteriaceae)
The steps and any description are KEGG's general ones. This genome's genes are matched to them by orthology.
Only part of this genome's gene assignments is listed here.
Class: Metabolism > Metabolism of cofactors and vitamins

Porphyrins are a group of chemical compounds with the backbone ring structure consisting of four linked pyrrole units. Metal complexes of porphyrins, as well as those of corrinoids with the one-carbon shorter ring structure, play important biological roles. They include iron-containing heme, magnesium-containing chlorophyll, nickel-containing coenzyme F430 and cobalt-containing cobamide (such as vitamin B12 coenzyme) as shown in this map.

## Heme biosynthesis, plants and bacteria, glutamate => heme (module M00121, complete in this genome)
(1) L-Glutamate => L-Glutamyl-tRNA(Glu). tRNA(Glu) + L-Glutamate + ATP <=> L-Glutamyl-tRNA(Glu) + Diphosphate + AMP (R05578, EC 6.1.1.17). Catalysed by glutamyl-tRNA synthetase: C2U52_16390.
(2) L-Glutamyl-tRNA(Glu) => (S)-4-Amino-5-oxopentanoate. L-Glutamyl-tRNA(Glu) + NADPH + H+ <=> (S)-4-Amino-5-oxopentanoate + tRNA(Glu) + NADP+ (R04109, EC 1.2.1.70). Catalysed by glutamyl-tRNA reductase: C2U52_24410.
(3) (S)-4-Amino-5-oxopentanoate => 5-Aminolevulinate. 5-Aminolevulinate <=> (S)-4-Amino-5-oxopentanoate (R02272, EC 5.4.3.8). Catalysed by glutamate-1-semialdehyde 2,1-aminomutase: hemL (C2U52_02625).
(4) 5-Aminolevulinate => Porphobilinogen. 2 5-Aminolevulinate <=> Porphobilinogen + 2 H2O (R00036, EC 4.2.1.24). Catalysed by porphobilinogen synthase: C2U52_31060.
(5) Porphobilinogen => Hydroxymethylbilane. 4 Porphobilinogen + H2O <=> Hydroxymethylbilane + 4 Ammonia (R00084, EC 2.5.1.61). Catalysed by hydroxymethylbilane synthase: C2U52_07120.
(6) Hydroxymethylbilane => Uroporphyrinogen III. Hydroxymethylbilane <=> Uroporphyrinogen III + H2O (R03165, EC 4.2.1.75). Catalysed by uroporphyrinogen-III synthase: C2U52_07125.
(7) Uroporphyrinogen III => Coproporphyrinogen III. Uroporphyrinogen III <=> Coproporphyrinogen III + 4 CO2 (R03197, EC 4.1.1.37). Catalysed by uroporphyrinogen decarboxylase: C2U52_06680.
(8) Coproporphyrinogen III => Protoporphyrinogen IX. Coproporphyrinogen III + Oxygen <=> Protoporphyrinogen IX + 2 CO2 + 2 H2O (R03220, EC 1.3.3.3). Catalysed by coproporphyrinogen III oxidase: C2U52_16245. Alternatively: Coproporphyrinogen III + 2 S-Adenosyl-L-methionine <=> Protoporphyrinogen IX + 2 CO2 + 2 L-Methionine + 2 5'-Deoxyadenosine (R06895, EC 1.3.98.3). Catalysed by oxygen-independent coproporphyrinogen III oxidase: hemN (C2U52_07990).
(9) Protoporphyrinogen IX => Protoporphyrin. Protoporphyrinogen IX + 3 Quinone <=> Protoporphyrin + 3 Hydroquinone (R09489, EC 1.3.5.3). Catalysed by menaquinone-dependent protoporphyrinogen oxidase: C2U52_06875.
(10) Protoporphyrin => Heme. Protoporphyrin + Fe2+ <=> Heme + 2 H+ (R00310, EC 4.98.1.1). Catalysed by protoporphyrin/coproporphyrin ferrochelatase: C2U52_30395.

## Cobalamin biosynthesis, cobyrinate a,c-diamide => cobalamin (module M00122, complete in this genome)
(1) Cob(II)yrinate a,c diamide => Adenosyl cobyrinate a,c diamide. 2 ATP + 2 Cob(II)yrinate a,c diamide + [Reduced NADPH---hemoprotein reductase] <=> 2 Triphosphate + 2 Adenosyl cobyrinate a,c diamide + [Oxidized NADPH---hemoprotein reductase] (R12184, EC 2.5.1.17). Catalysed by cob(I)alamin adenosyltransferase: C2U52_01570; cob(I)alamin adenosyltransferase: cobO (C2U52_24030).
(2) Adenosyl cobyrinate a,c diamide => Adenosyl cobyrinate hexaamide. Adenosyl cobyrinate a,c diamide + 4 L-Glutamine + 4 ATP + 4 H2O <=> Adenosyl cobyrinate hexaamide + 4 L-Glutamate + 4 Orthophosphate + 4 ADP (R05225, EC 6.3.5.10). Catalysed by adenosylcobyric acid synthase: C2U52_18830.
(3) Adenosyl cobyrinate hexaamide => Adenosyl cobinamide. ATP + Adenosyl cobyrinate hexaamide + (R)-1-Aminopropan-2-ol <=> ADP + Orthophosphate + Adenosyl cobinamide (R07302, EC 6.3.1.10). Catalysed by adenosylcobinamide-phosphate synthase: C2U52_18755.
(4) Adenosyl cobinamide => Adenosyl cobinamide phosphate. Adenosyl cobinamide + ATP <=> Adenosyl cobinamide phosphate + ADP (R05221, EC 2.7.1.156). Catalysed by adenosylcobinamide kinase / adenosylcobinamide-phosphate guanylyltransferase: C2U52_18835. Alternatively: Adenosyl cobinamide + GTP <=> Adenosyl cobinamide phosphate + GDP (R06558, EC 2.7.1.156). Catalysed by adenosylcobinamide kinase / adenosylcobinamide-phosphate guanylyltransferase: C2U52_18835.
- Alternative to steps 3-4: Adenosyl cobyrinate hexaamide => Adenosyl cobinamide phosphate. Adenosyl cobyrinate hexaamide + D-1-Aminopropan-2-ol O-phosphate + ATP <=> Adenosyl cobinamide phosphate + ADP + Orthophosphate (R06529, EC 6.3.1.10). Catalysed by adenosylcobinamide-phosphate synthase: C2U52_18755.
(5) Adenosyl cobinamide phosphate => Adenosine-GDP-cobinamide. Adenosyl cobinamide phosphate + GTP <=> Adenosine-GDP-cobinamide + Diphosphate (R05222, EC 2.7.7.62). Catalysed by adenosylcobinamide kinase / adenosylcobinamide-phosphate guanylyltransferase: C2U52_18835.
(6) New starting compound: Dimethylbenzimidazole => N1-(5-Phospho-alpha-D-ribosyl)-5,6-dimethylbenzimidazole. Nicotinate D-ribonucleotide + Dimethylbenzimidazole <=> Nicotinate + N1-(5-Phospho-alpha-D-ribosyl)-5,6-dimethylbenzimidazole + H+ (R04148, EC 2.4.2.21). Catalysed by nicotinate-nucleotide--dimethylbenzimidazole phosphoribosyltransferase: cobT (C2U52_18845).
(7) N1-(5-Phospho-alpha-D-ribosyl)-5,6-dimethylbenzimidazole => alpha-Ribazole. N1-(5-Phospho-alpha-D-ribosyl)-5,6-dimethylbenzimidazole + H2O <=> alpha-Ribazole + Orthophosphate (R04594, EC 3.1.3.73). Catalysed by alpha-ribazole phosphatase: C2U52_28950.
(8) Adenosine-GDP-cobinamide + alpha-Ribazole => Cobamide coenzyme. Cobamide coenzyme + GMP <=> Adenosine-GDP-cobinamide + alpha-Ribazole (R05223, EC 2.7.8.26). Catalysed by adenosylcobinamide-GDP ribazoletransferase: C2U52_18840.

## Siroheme biosynthesis, glutamyl-tRNA => siroheme (module M00846, complete in this genome)
(1) L-Glutamyl-tRNA(Glu) => (S)-4-Amino-5-oxopentanoate. Reaction R04109 (C2U52_24410), as in step 2 of module M00121.
(2) (S)-4-Amino-5-oxopentanoate => 5-Aminolevulinate. Reaction R02272 (hemL), as in step 3 of module M00121.
(3) 5-Aminolevulinate => Porphobilinogen. Reaction R00036 (C2U52_31060), as in step 4 of module M00121.
(4) Porphobilinogen => Hydroxymethylbilane. Reaction R00084 (C2U52_07120), as in step 5 of module M00121.
(5) Hydroxymethylbilane => Uroporphyrinogen III. Reaction R03165 (C2U52_07125), as in step 6 of module M00121.
(6) Uroporphyrinogen III => Precorrin 2. 2 S-Adenosyl-L-methionine + Uroporphyrinogen III <=> 2 S-Adenosyl-L-homocysteine + Precorrin 2 (R03194, EC 2.1.1.107). Catalysed by uroporphyrin-III C-methyltransferase / precorrin-2 dehydrogenase / sirohydrochlorin ferrochelatase: cobA (C2U52_10320), cobA (C2U52_14385); uroporphyrin-III C-methyltransferase: cobA (C2U52_18635); uroporphyrin-III C-methyltransferase: C2U52_07130.
(7) Precorrin 2 => Sirohydrochlorin. Precorrin 2 + NAD+ <=> Sirohydrochlorin + NADH + H+ (R03947, EC 1.3.1.76). Catalysed by uroporphyrin-III C-methyltransferase / precorrin-2 dehydrogenase / sirohydrochlorin ferrochelatase: cobA.
(8) Sirohydrochlorin => Siroheme. Siroheme + 2 H+ <=> Fe2+ + Sirohydrochlorin (R02864, EC 4.99.1.4). Catalysed by uroporphyrin-III C-methyltransferase / precorrin-2 dehydrogenase / sirohydrochlorin ferrochelatase: cobA.

## Cobalamin biosynthesis, anaerobic, uroporphyrinogen III => sirohydrochlorin => cobyrinate a,c-diamide (module M00924, partly present)
(1) Uroporphyrinogen III => Precorrin 2. Reaction R03194 (cobA, C2U52_07130), as in step 6 of module M00846.
(2) Precorrin 2 => Sirohydrochlorin. Reaction R03947 (cobA), as in step 7 of module M00846.
(3) Sirohydrochlorin => Cobalt-sirohydrochlorin. Sirohydrochlorin + Cobalt ion <=> Cobalt-sirohydrochlorin + 2 H+ (R05807, EC 4.99.1.3). Catalysed by sirohydrochlorin cobaltochelatase: C2U52_18800.
(4) Cobalt-sirohydrochlorin => Cobalt-factor III. Cobalt-sirohydrochlorin + S-Adenosyl-L-methionine <=> Cobalt-factor III + S-Adenosyl-L-homocysteine (R05808, EC 2.1.1.151). Catalysed by precorrin-2/cobalt-factor-2 C20-methyltransferase: C2U52_18805.
(5) Cobalt-factor III => Cobalt-precorrin 4. S-Adenosyl-L-methionine + Cobalt-factor III + Reduced acceptor <=> S-Adenosyl-L-homocysteine + Cobalt-precorrin 4 + Acceptor (R11580, EC 2.1.1.272). Catalysed by precorrin-3B C17-methyltransferase / cobalt-factor III methyltransferase: cobJ (C2U52_18790).
(6) Cobalt-precorrin 4 => Cobalt-precorrin 5A. Cobalt-precorrin 4 + S-Adenosyl-L-methionine <=> Cobalt-precorrin 5A + S-Adenosyl-L-homocysteine (R05810, EC 2.1.1.271). Catalysed by precorrin-4/cobalt-precorrin-4 C11-methyltransferase: cbiF (C2U52_18780).
(7) Cobalt-precorrin 5A => Cobalt-precorrin 5B. Cobalt-precorrin 5A + H2O <=> Cobalt-precorrin 5B + Acetaldehyde (R07772, EC 3.7.1.12). Catalysed by cobalt-precorrin 5A hydrolase: C2U52_18785.
(8) Cobalt-precorrin 5B => Cobalt-precorrin 6. Cobalt-precorrin 5B + S-Adenosyl-L-methionine <=> Cobalt-precorrin 6 + S-Adenosyl-L-homocysteine (R07773, EC 2.1.1.195). Catalysed by cobalt-precorrin-5B (C1)-methyltransferase: cbiD (C2U52_18765).
(9) Cobalt-precorrin 6 => Cobalt-dihydro-precorrin 6. Cobalt-precorrin 6 + NADH + H+ <=> Cobalt-dihydro-precorrin 6 + NAD+ (R05812, EC 1.3.1.106). Catalysed by precorrin-6A/cobalt-precorrin-6A reductase: C2U52_18795.
(10) Cobalt-dihydro-precorrin 6 => Cobalt-precorrin 7. Cobalt-dihydro-precorrin 6 + S-Adenosyl-L-methionine <=> Cobalt-precorrin 7 + S-Adenosyl-L-homocysteine + CO2 (R07774, EC 2.1.1.196). Catalysed by cobalt-precorrin-6B (C15)-methyltransferase: C2U52_18775.
(11) Cobalt-precorrin 7 => Cobalt-precorrin 8. Cobalt-precorrin 7 + S-Adenosyl-L-methionine <=> Cobalt-precorrin 8 + S-Adenosyl-L-homocysteine (R07775, EC 2.1.1.289). Catalysed by cobalt-precorrin-7 (C5)-methyltransferase: C2U52_18770.
(12) Cobalt-precorrin 8 <=> Cobyrinate (R05814, EC 5.4.99.60). Catalysed by precorrin-8X/cobalt-precorrin-8 methylmutase: C2U52_18760.
(13) Cobyrinate => Cob(II)yrinate a,c diamide. Cobyrinate + 2 L-Glutamine + 2 ATP + 2 H2O <=> Cob(II)yrinate a,c diamide + 2 L-Glutamate + 2 ADP + 2 Orthophosphate (R05815, EC 6.3.5.11). Catalysed by cobyrinic acid a,c-diamide synthase: C2U52_18750.

## Cobalamin biosynthesis, aerobic, uroporphyrinogen III => precorrin 2 => cobyrinate a,c-diamide (module M00925, partly present)
(1) Uroporphyrinogen III => Precorrin 2. Reaction R03194 (cobA, C2U52_07130), as in step 6 of module M00846.
(2) Precorrin 2 => Precorrin 3A. S-Adenosyl-L-methionine + Precorrin 2 <=> S-Adenosyl-L-homocysteine + Precorrin 3A + H+ (R03948, EC 2.1.1.130). Catalysed by precorrin-2/cobalt-factor-2 C20-methyltransferase: C2U52_18805.
(3) Precorrin 3A => Precorrin 3B. Reaction R05217.
(4) Precorrin 3B => Precorrin 4. S-Adenosyl-L-methionine + Precorrin 3B <=> S-Adenosyl-L-homocysteine + Precorrin 4 (R05180, EC 2.1.1.131). Catalysed by precorrin-3B C17-methyltransferase / cobalt-factor III methyltransferase: cobJ.
(5) Precorrin 4 => Precorrin 5. S-Adenosyl-L-methionine + Precorrin 4 <=> S-Adenosyl-L-homocysteine + Precorrin 5 (R05181, EC 2.1.1.133). Catalysed by precorrin-4/cobalt-precorrin-4 C11-methyltransferase: cbiF.
(6) Precorrin 5 => Precorrin 6X. Reaction R05219.
(7) Precorrin 6X => Precorrin 6Y. Precorrin 6Y + NADP+ <=> Precorrin 6X + NADPH + H+ (R05150, EC 1.3.1.54). Catalysed by precorrin-6A/cobalt-precorrin-6A reductase: C2U52_18795.
(8) Precorrin 6Y => Precorrin 8X. Reaction R05149.
(9) Precorrin 8X <=> Hydrogenobyrinate (R05177, EC 5.4.99.61). Catalysed by precorrin-8X/cobalt-precorrin-8 methylmutase: C2U52_18760.
(10) Hydrogenobyrinate => Hydrogenobyrinate a,c diamide. Hydrogenobyrinate + 2 L-Glutamine + 2 ATP + 2 H2O <=> Hydrogenobyrinate a,c diamide + 2 Orthophosphate + 2 L-Glutamate + 2 ADP (R05224, EC 6.3.5.9). Catalysed by cobyrinic acid a,c-diamide synthase: C2U52_18750.
(11) Hydrogenobyrinate a,c diamide => Cob(II)yrinate a,c diamide. Reaction R05227.

## Further reactions
- Coproporphyrin III => Fe-coproporphyrin III. Fe-coproporphyrin III + 2 H+ <=> Coproporphyrin III + Fe2+ (R11329, EC 4.99.1.9). Catalysed by protoporphyrin/coproporphyrin ferrochelatase: C2U52_30395.
- Cob(I)yrinate a,c diamide => Adenosyl cobyrinate a,c diamide. Cob(I)yrinate a,c diamide + ATP <=> Adenosyl cobyrinate a,c diamide + Triphosphate (R05220, EC 2.5.1.17). Catalysed by cob(I)alamin adenosyltransferase: C2U52_01570; cob(I)alamin adenosyltransferase: cobO.
- Uroporphyrinogen I => Coproporphyrinogen I. Uroporphyrinogen I <=> Coproporphyrinogen I + 4 CO2 (R04972, EC 4.1.1.37). Catalysed by uroporphyrinogen decarboxylase: C2U52_06680.
- Fe2+ => Fe3+. Oxygen + 4 Fe2+ + 4 H+ <=> 4 Fe3+ + 2 H2O (R00078, EC 1.16.3.1). Catalysed by bacterioferritin: C2U52_10550.
- Bilirubin beta-diglucuronide => D-Urobilinogen. Bilirubin beta-diglucuronide + 2 H2O + 3 Reduced acceptor <=> D-Urobilinogen + 2 D-Glucuronate + 3 Acceptor (R04979, EC 3.2.1.31). Catalysed by beta-glucuronidase: C2U52_24515.
- Heme => Heme O. Heme + H2O + trans,trans-Farnesyl diphosphate <=> Heme O + Diphosphate (R07411, EC 2.5.1.141). Catalysed by heme o synthase: C2U52_30740.
- Cob(I)alamin => Cobamide coenzyme. ATP + Cob(I)alamin <=> Triphosphate + Cobamide coenzyme (R01492, EC 2.5.1.17). Catalysed by cob(I)alamin adenosyltransferase: C2U52_01570; cob(I)alamin adenosyltransferase: cobO.
- L-Threonine => L-Threonine O-3-phosphate. L-Threonine + ATP <=> L-Threonine O-3-phosphate + ADP (R06531, EC 2.7.1.177). Catalysed by L-threonine kinase: C2U52_18630.
- L-Threonine O-3-phosphate => D-1-Aminopropan-2-ol O-phosphate. L-Threonine O-3-phosphate <=> D-1-Aminopropan-2-ol O-phosphate + CO2 (R06530, EC 4.1.1.81). Catalysed by threonine-phosphate decarboxylase: C2U52_28945.
- Cobinamide => Adenosyl cobinamide. ATP + Cobinamide <=> Triphosphate + Adenosyl cobinamide (R07268, EC 2.5.1.17). Catalysed by cob(I)alamin adenosyltransferase: C2U52_01570; cob(I)alamin adenosyltransferase: cobO.

## Modules complete in this genome
- Heme biosynthesis, plants and bacteria, glutamate => heme (M00121)
- Cobalamin biosynthesis, cobyrinate a,c-diamide => cobalamin (M00122)
- Siroheme biosynthesis, glutamyl-tRNA => siroheme (M00846)
